Cardiolipin Biosynthesis CL(13:0/13:0/i-13:0/24:0) (SMP0225332)

Organism: Homo sapiens
Category: Metabolite Pathway / Metabolic

Description:
Cardiolipin (CL) is an important component of the inner mitochondrial membrane where it constitutes about 20% of the total lipid composition. It is essential for the optimal function of numerous enzymes that are involved in mitochondrial energy metabolism (Wikipedia). Cardiolipin biosynthesis occurs mainly in the mitochondria, but there also exists an alternative synthesis route for CDP-diacylglycerol that takes place in the endoplasmic reticulum. This second route may supplement this pathway. All membrane-localized enzymes are coloured dark green in the image. First, dihydroxyacetone phosphate (or glycerone phosphate) from glycolysis is used by the cytosolic enzyme glycerol-3-phosphate dehydrogenase [NAD(+)] to synthesize sn-glycerol 3-phosphate. Second, the mitochondrial outer membrane enzyme glycerol-3-phosphate acyltransferase esterifies an acyl-group to the sn-1 position of sn-glycerol 3-phosphate to form 1-acyl-sn-glycerol 3-phosphate (lysophosphatidic acid or LPA). Third, the enzyme 1-acyl-sn-glycerol-3-phosphate acyltransferase converts LPA into phosphatidic acid (PA or 1,2-diacyl-sn-glycerol 3-phosphate) by esterifying an acyl-group to the sn-2 position of the glycerol backbone. PA is then transferred to the inner mitochondrial membrane to continue cardiolipin synthesis. Fourth, magnesium-dependent phosphatidate cytidylyltransferase catalyzes the conversion of PA into CDP-diacylglycerol. Fifth, CDP-diacylglycerol--glycerol-3-phosphate 3-phosphatidyltransferase synthesizes phosphatidylglycerophosphate (PGP). Sixth, phosphatidylglycerophosphatase and protein-tyrosine phosphatase dephosphorylates PGP to form phosphatidylglycerol (PG). Last, cardiolipin synthase catalyzes the synthesis of cardiolipin by transferring a phosphatidyl group from a second CDP-diacylglycerol to PG. It requires a divalent metal cation cofactor.

Reactions among these elements:
1. Dihydroxyacetone phosphate + NADH => Glycerol 3-phosphate + NAD; catalysed by Glycerol-3-phosphate dehydrogenase [NAD(+)], cytoplasmic (GPD1)

Proteins:
Glycerol-3-phosphate dehydrogenase [NAD(+)], cytoplasmic (GPD1, P21695); 1-Acyl-sn-glycerol-3-phosphate acyltransferase epsilon (AGPAT5, Q9NUQ2); Phosphatidate cytidylyltransferase 2 (CDS2, O95674); CDP-diacylglycerol--glycerol-3-phosphate 3-phosphatidyltransferase, mitochondrial (PGS1, Q32NB8); Phosphatidylglycerophosphatase and protein-tyrosine phosphatase 1 (PTPMT1, Q8WUK0); Cardiolipin synthase (CRLS1, Q9UJA2); Glycerol-3-phosphate acyltransferase

Genes in the diagram:
GPAM

Metabolites:
Coenzyme A; Cytidine monophosphate; Cytidine triphosphate; Dihydroxyacetone phosphate; Glycerol 3-phosphate; Hydrogen Ion; NAD; NADH; PG(16:0/16:0); Phosphate; Pyrophosphate; Tridecanoyl-CoA; Water

References:
PMID 16678169, PMID 21173190, PMID 22409430, PMID 18238778, PMID 24549054, PMID 7772607, PMID 14702039, PMID 17974005